Sulfoquinovose metabolism - Salmonella enterica subsp. enterica serovar Agona SL483
KEGG pathway sea00566
Organism: Salmonella enterica subsp. enterica serovar Agona SL483 (Prokaryotes > Bacteria > Enterobacteria > Salmonella)
Projected from a reference pathway through KEGG orthologs, so not all of it need apply to this organism.

Sulfoquinovose degradation, sulfoglycolytic Embden-Meyerhof pathway, beta-sulfoquinovose => (S)-DHPS (module M01049, complete in this genome):
1. 6-Sulfo-beta-D-quinovose <=> 6-Deoxy-6-sulfo-D-fructose (R10765, EC 5.3.1.31). Catalysed by sulfoquinovose isomerase: SeAg_B4253.
2. 6-Deoxy-6-sulfo-D-fructose => 6-Deoxy-6-sulfo-D-fructose 1-phosphate. ATP + 6-Deoxy-6-sulfo-D-fructose <=> ADP + 6-Deoxy-6-sulfo-D-fructose 1-phosphate (R10970, EC 2.7.1.184). Catalysed by sulfofructose kinase: SeAg_B4257.
3. 6-Deoxy-6-sulfo-D-fructose 1-phosphate => (2S)-3-Sulfolactaldehyde. 6-Deoxy-6-sulfo-D-fructose 1-phosphate <=> Glycerone phosphate + (2S)-3-Sulfolactaldehyde (R10760, EC 4.1.2.57). Catalysed by sulfofructosephosphate aldolase: SeAg_B4254.
4. (2S)-3-Sulfolactaldehyde => (2S)-2,3-Dihydroxypropane-1-sulfonate. (2S)-2,3-Dihydroxypropane-1-sulfonate + NAD+ <=> (2S)-3-Sulfolactaldehyde + NADH + H+ (R10719, EC 1.1.1.373). Catalysed by 4-hydroxybutyrate dehydrogenase / sulfolactaldehyde 3-reductase: SeAg_B4255.

Further reactions:
(2R)-3-Sulfolactate <=> 3-Sulfopyruvate. (2R)-3-Sulfolactate + NAD+ <=> 3-Sulfopyruvate + NADH + H+ (R07136, EC 1.1.1.37). Catalysed by malate dehydrogenase: mdh (SeAg_B3550).

Other genes on the map:
SeAg_B4250: alpha-glucosidase YihQ [K15922; EC 3.2.1.199]
SeAg_B4252: aldose-1-epimerase family protein [K28636; EC 5.1.3.43]

Modules complete in this genome:
Sulfoquinovose degradation, sulfoglycolytic Embden-Meyerhof pathway, beta-sulfoquinovose => (S)-DHPS (M01049)
